sboModelWorkspacePreProteins (franciscozorrilla/Chalmers-iGEM2018): Tryptophan metabolism
Organism: an organism or community that the file does not name
27 reactions and 25 genes.

1. acetyl-CoA C-acetyltransferase (r_0103), EC 2.3.1.9
   2 acetyl-CoA -> acetoacetyl-CoA + coenzyme A  (cytoplasm)
   Genes: KQC40596.1
   Note: Reaction included by getModelFromHomology

2. acetyl-CoA C-acetyltransferase (r_0104), EC 2.3.1.9
   2 acetyl-CoA -> acetoacetyl-CoA + coenzyme A  (mitochondrion)
   Genes: KQC40596.1
   Note: Reaction included by getModelFromHomology

3. aldehyde dehydrogenase (acetylaldehyde, NAD) (r_0174), EC 1.2.1.5
   acetaldehyde + H2O + NAD -> acetate + 2 H+ + NADH  (mitochondrion)
   Genes: KQC40567.1 or KQC40810.1 or KQC41919.1 or KQC41920.1 or KQC44387.1
   Note: Reaction included by getModelFromHomology

4. aldehyde dehydrogenase (acetylaldehyde, NADP) (r_0175), EC 1.2.1.5
   acetaldehyde + H2O + NADP(+) -> acetate + 2 H+ + NADPH  (mitochondrion)
   Genes: KQC40567.1 or KQC40810.1 or KQC41919.1 or KQC41920.1 or KQC44387.1
   Note: Reaction included by getModelFromHomology

5. aldehyde dehydrogenase (indole-3-acetaldehyde, NAD) (r_0176), EC 1.2.1.5
   H2O + indol-3-ylacetaldehyde + NAD -> 2 H+ + indole-3-acetate + NADH  (mitochondrion)
   Genes: KQC40567.1 or KQC40810.1 or KQC41919.1 or KQC41920.1 or KQC44387.1
   Note: Reaction included by getModelFromHomology

6. aldehyde dehydrogenase (indole-3-acetaldehyde, NADP) (r_0178), EC 1.2.1.5
   H2O + indol-3-ylacetaldehyde + NADP(+) -> 2 H+ + indole-3-acetate + NADPH  (mitochondrion)
   Genes: KQC40567.1 or KQC40810.1 or KQC41919.1 or KQC41920.1 or KQC44387.1
   Note: Reaction included by getModelFromHomology

7. Aminobutyraldehyde dehydrogenase (r_0201), EC 1.2.1.5
   4-aminobutanal + H2O + NAD -> gamma-aminobutyrate + 2 H+ + NADH  (mitochondrion)
   Genes: KQC40567.1 or KQC40810.1 or KQC41919.1 or KQC41920.1 or KQC44387.1
   Note: Reaction included by getModelFromHomology

8. catalase (r_0255), EC 1.11.1.6
   2 hydrogen peroxide -> 2 H2O + oxygen  (cytoplasm)
   Genes: KQC43801.1 or KQC44730.1
   Note: Reaction included by getModelFromHomology

9. catalase (r_0256), EC 1.11.1.6
   2 hydrogen peroxide -> 2 H2O + oxygen  (peroxisome)
   Genes: KQC43801.1 or KQC44730.1
   Note: Reaction included by getModelFromHomology

10. L-tryptophan:oxygen 2,3-oxidoreductase (decyclizing) (r_0694), EC 1.13.11.52
   L-tryptophan + oxygen -> N-formyl-L-kynurenine  (cytoplasm)
   Genes: KQC42904.1
   Note: Reaction included by getModelFromHomology

11. N-formyl-L-kynurenine amidohydrolase (r_0762), EC 3.5.1.9
   H2O + N-formyl-L-kynurenine -> formate + H+ + L-kynurenine  (cytoplasm)
   Genes: KQC44574.1
   Note: Reaction included by getModelFromHomology

12. kynureninase (r_0670), EC 3.7.1.3
   H2O + L-kynurenine -> anthranilate + H+ + L-alanine  (cytoplasm)
   Genes: KQC42330.1
   Note: Reaction included by getModelFromHomology

13. kynurenine aminotransferase (r_2112), EC 2.6.1.7
   L-kynurenine + pyruvate <-> L-alanine + kynurenic acid  (cytoplasm)
   Genes: KQC43024.1
   Note: Reaction included by getModelFromHomology

14. kynurenine 3-monooxygenase (r_0671), EC 1.14.13.9
   H+ + L-kynurenine + NADPH + oxygen -> 3-hydroxy-L-kynurenine + H2O + NADP(+)  (cytoplasm)
   Genes: KQC45333.1
   Note: Reaction included by getModelFromHomology

15. 3-hydroxy-L-kynurenine hydrolase (r_0045), EC 3.7.1.3
   3-hydroxy-L-kynurenine + H2O -> 3-hydroxyanthranilate + L-alanine  (cytoplasm)
   Genes: KQC42330.1
   Note: Reaction included by getModelFromHomology

16. 3-hydroxyanthranilate 3,4-dioxygenase (r_0058), EC 1.13.11.6
   3-hydroxyanthranilate + oxygen -> 2-amino-3-carboxymuconate-6-semialdehyde + H+  (cytoplasm)
   Genes: KQC42952.1
   Note: Reaction included by getModelFromHomology

17. aldehyde dehydrogenase (acetaldehyde, NADP) (r_0173), EC 1.2.1.4
   acetaldehyde + H2O + NADP(+) -> acetate + 2 H+ + NADPH  (cytoplasm)
   Genes: KQC40567.1 or KQC40810.1 or KQC41919.1 or KQC41920.1 or KQC44387.1
   Note: Reaction included by getModelFromHomology

18. aldehyde dehydrogenase (indole-3-acetaldehyde, NADP) (r_0177), EC 1.2.1.4
   H2O + indol-3-ylacetaldehyde + NADP(+) -> 2 H+ + indole-3-acetate + NADPH  (cytoplasm)
   Genes: KQC40567.1 or KQC40810.1 or KQC41919.1 or KQC41920.1 or KQC44387.1
   Note: Reaction included by getModelFromHomology

19. N-formyltyrosine oxidase (r_0763), EC 1.14.14.-
   H+ + 2 N-formyl-L-tyrosine + NADPH -> N,N'-diformyldityrosine + NADP(+)  (cytoplasm)
   Genes: KQC44599.1 and KQC44598.1
   Note: Reaction included by getModelFromHomology

20. phytoceramidase (r_0920), EC 1.14.14.-
   cerotic acid + phytosphingosine -> ceramide-2 (C26)  (endoplasmic reticulum)
   Genes: KQC44599.1
   Note: Reaction included by getModelFromHomology

21. 2-aminoadipate transaminase (r_0018), EC 2.6.1.39, 2.6.1.57, 2.6.1.7
   2-oxoadipic acid + L-glutamate <-> 2-oxoglutarate + L-2-aminoadipate  (cytoplasm)
   Genes: KQC43024.1 or KQC44052.1 or KQC44463.1
   Note: Reaction included by getModelFromHomology

22. phenylalanine transaminase (r_0851), EC 2.6.1.39, 2.6.1.57
   2-oxoglutarate + L-phenylalanine <-> keto-phenylpyruvate + L-glutamate  (cytoplasm)
   Genes: KQC44052.1
   Note: Reaction included by getModelFromHomology

23. tyrosine transaminase (r_1063), EC 2.6.1.39, 2.6.1.57
   3-(4-hydroxyphenyl)pyruvate + L-glutamate <-> 2-oxoglutarate + L-tyrosine  (cytoplasm)
   Genes: KQC44052.1
   Note: Reaction included by getModelFromHomology

24. tryptophan transaminase (r_1056), EC 2.6.1.39, 2.6.1.57
   2-oxoglutarate + L-tryptophan -> indole-3-pyruvate + L-glutamate  (cytoplasm)
   Genes: KQC44052.1
   Note: Reaction included by getModelFromHomology

25. glycine-cleavage complex (lipoamide) (r_0505), EC 1.2.4.2, 1.4.4.2, 1.8.1.4, 2.1.2.10, 2.3.1.61
   dihydrolipoamide + NAD -> H+ + lipoamide + NADH  (mitochondrion)
   Genes: (KQC44174.1 and KQC41939.1) or (KQC44174.1 and KQC43321.1) or (KQC44827.1 and KQC40606.1) or (KQC45714.1 and KQC44949.1 and KQC40606.1)
   Note: Reaction included by getModelFromHomology

26. oxoglutarate dehydrogenase (lipoamide) (r_0832), EC 1.2.4.2, 1.8.1.4, 2.3.1.61
   2-oxoglutarate + H+ + lipoamide -> carbon dioxide + S(8)-succinyldihydrolipoamide  (mitochondrion)
   Genes: (KQC44827.1 and KQC40606.1) or (KQC44174.1 and KQC43321.1)
   Note: Reaction included by getModelFromHomology

27. oxoglutarate dehydrogenase (dihydrolipoamide S-succinyltransferase) (r_0831), EC 1.2.4.2, 1.8.1.4, 2.3.1.61
   coenzyme A + S(8)-succinyldihydrolipoamide -> dihydrolipoamide + succinyl-CoA  (mitochondrion)
   Genes: (KQC44827.1 and KQC40606.1) or (KQC44174.1 and KQC43321.1)
   Note: Reaction included by getModelFromHomology

Genes: KQC43024.1, KQC44052.1, KQC44463.1, KQC42330.1, KQC42952.1, KQC40596.1, KQC40567.1, KQC40810.1, KQC41919.1, KQC41920.1, KQC44387.1, KQC43801.1, KQC44730.1, KQC44174.1, KQC41939.1, KQC43321.1, KQC44827.1, KQC40606.1, KQC45714.1, KQC44949.1, KQC45333.1, KQC42904.1, KQC44574.1, KQC44599.1, KQC44598.1